One subsystem of AGORA2 Staphylococcus aureus subsp aureus CBD 635, a genome-scale metabolic model of Staphylococcus aureus subsp aureus CBD 635, version 2.01: 8 reactions and 8 genes.

reaction | equation | compartment | EC | gene rule | PMID
L-alanine dehydrogenase | L-alanine + H2O + NAD+ → H+ + NADH + Ammonium + Pyruvate | cytosol | 1.4.1.1 | 1331008.3.71.peg or 1331008.3.1765.peg | -
Alanine Racemase | L-alanine ⇌ D-alanine | cytosol | 5.1.1.1 | 1331008.3.2610.peg | -
D-alanine--D-alanine ligase (EC 6.3.2.4) | 2 D-alanine + ATP → ADP + D-Alanyl-D-alanine + H+ + phosphate | cytosol | 6.3.2.4 | - | -
Argininosuccinate Lyase | N(omega)-(L-Arginino)succinate ⇌ L-arginine + Fumarate | cytosol | 4.3.2.1 | 1331008.3.1151_25.peg or 1331008.3.685_26.peg | -
Argininosuccinate Synthase | L-aspartate + ATP + L-citrulline → AMP + N(omega)-(L-Arginino)succinate + H+ + Diphosphate | cytosol | 6.3.4.5 | 1331008.3.684_23.peg | -
Asparagine Synthase (Glutamine-Hydrolysing) | L-aspartate + ATP + L-glutamine + H2O → AMP + L-asparagine + L-glutamate + H+ + Diphosphate | cytosol | 6.3.5.4 | - | -
L-Asparagine Amidohydrolase / Cyanoamino Acid Metabolism / Nitrogen Metabolism Ec:3.5.1.1 Ec:3.5.1.38 | L-asparagine + H2O → L-aspartate + Ammonium | cytosol | 3.5.1.38 | 1331008.3.1803_15.peg | -
Aspartate Transaminase | 2-Oxoglutarate + L-aspartate ⇌ L-glutamate + Oxaloacetate | cytosol | 2.6.1.1 | 1331008.3.1122.peg | -

Subsystem: Alanine and aspartate metabolism